# Carbon metabolism - Agarivorans sp. B2Z047
KEGG pathway agq01200
Organism: Agarivorans sp. B2Z047 (Prokaryotes > Bacteria > other Gammaproteobacteria > Agarivorans)
The steps and any description are KEGG's general ones. This genome's genes are matched to them by orthology.
Class: Pathway map

Carbon metabolism is the most basic aspect of life. This map presents an overall view of central carbon metabolism, where the number of carbons is shown for each compound denoted by a circle, excluding a cofactor (CoA, CoM, THF, or THMPT) that is replaced by an asterisk. The map contains carbon utilization pathways of glycolysis (map00010), pentose phosphate pathway (map00030), and citrate cycle (map00020), and six known carbon fixation pathways (map00710 and map00720) as well as some pathways of methane metabolism (map00680). The six carbon fixation pathways are: (1) reductive pentose phosphate cycle (Calvin cycle) in plants and cyanobacteria that perform oxygenic photosynthesis, (2) reductive citrate cycle in photosynthetic green sulfur bacteria and some chemolithoautotrophs, (3) 3-hydroxypropionate bi-cycle in photosynthetic green nonsulfur bacteria, two variants of 4-hydroxybutyrate pathways in Crenarchaeota called (4) hydroxypropionate-hydroxybutyrate cycle and (5) dicarboxylate-hydroxybutyrate cycle, and (6) reductive acetyl-CoA pathway in methanogenic bacteria.

[Glycolysis (Embden-Meyerhof pathway), glucose => pyruvate (module M00001, complete in this genome)]
Step 1: alpha-D-Glucose => alpha-D-Glucose 6-phosphate. ATP + alpha-D-Glucose <=> ADP + alpha-D-Glucose 6-phosphate (R01786, EC 2.7.1.2). Catalysed by glucokinase: LQZ07_14530. Alternatively: Polyphosphate + alpha-D-Glucose <=> Polyphosphate + alpha-D-Glucose 6-phosphate (R02189, EC 2.7.1.63). Catalysed by polyphosphate glucokinase: LQZ07_22220.
Step 2: alpha-D-Glucose 6-phosphate <=> D-Fructose 6-phosphate (R13199, EC 5.3.1.9). Catalysed by glucose-6-phosphate isomerase: pgi (LQZ07_24250).
Step 3: D-Fructose 6-phosphate => D-Fructose 1,6-bisphosphate. ATP + D-Fructose 6-phosphate <=> ADP + D-Fructose 1,6-bisphosphate (R00756, EC 2.7.1.11). Catalysed by 6-phosphofructokinase 1: pfkA (LQZ07_14955).
Step 4: D-Fructose 1,6-bisphosphate <=> Glycerone phosphate + D-Glyceraldehyde 3-phosphate (R01068, EC 4.1.2.13). Catalysed by fructose-bisphosphate aldolase, class II: fbaA (LQZ07_05690).
Step 5: Glycerone phosphate <=> D-Glyceraldehyde 3-phosphate. D-Glyceraldehyde 3-phosphate <=> Glycerone phosphate (R01015, EC 5.3.1.1). Catalysed by triosephosphate isomerase (TIM): tpiA (LQZ07_13160).
Step 6: D-Glyceraldehyde 3-phosphate <=> 3-Phospho-D-glyceroyl phosphate. D-Glyceraldehyde 3-phosphate + Orthophosphate + NAD+ <=> 3-Phospho-D-glyceroyl phosphate + NADH + H+ (R01061, EC 1.2.1.12). Catalysed by glyceraldehyde 3-phosphate dehydrogenase (phosphorylating): gap (LQZ07_12680).
Step 7: 3-Phospho-D-glyceroyl phosphate <=> 3-Phospho-D-glycerate. ATP + 3-Phospho-D-glycerate <=> ADP + 3-Phospho-D-glyceroyl phosphate (R01512, EC 2.7.2.3). Catalysed by phosphoglycerate kinase: LQZ07_05685.
Step 8: 3-Phospho-D-glycerate <=> 2-Phospho-D-glycerate. 2-Phospho-D-glycerate <=> 3-Phospho-D-glycerate (R01518, EC 5.4.2.12). Catalysed by 2,3-bisphosphoglycerate-independent phosphoglycerate mutase: gpmM (LQZ07_03575).
Step 9: 2-Phospho-D-glycerate <=> Phosphoenolpyruvate. 2-Phospho-D-glycerate <=> Phosphoenolpyruvate + H2O (R00658, EC 4.2.1.11). Catalysed by enolase 1/2/3: eno (LQZ07_17575).
Step 10: Phosphoenolpyruvate => Pyruvate. ATP + Pyruvate <=> ADP + Phosphoenolpyruvate (R00200, EC 2.7.1.40). Catalysed by pyruvate kinase: pykF (LQZ07_05560), pyk (LQZ07_24305).

[Citrate cycle (TCA cycle, Krebs cycle) (module M00009, complete in this genome)]
Step 1: Acetyl-CoA + Oxaloacetate <=> Citrate. Citrate + CoA <=> Acetyl-CoA + H2O + Oxaloacetate (R00351, EC 2.3.3.1, 2.3.3.5). Catalysed by citrate synthase: gltA (LQZ07_15010); 2-methylcitrate synthase: prpC (LQZ07_00360).
Step 2: Citrate => Isocitrate. Citrate <=> cis-Aconitate + H2O (R01325, EC 4.2.1.3). Catalysed by aconitate hydratase 2 / 2-methylisocitrate dehydratase: acnB (LQZ07_05220). Then: Isocitrate <=> cis-Aconitate + H2O (R01900, EC 4.2.1.3). Catalysed by aconitate hydratase 2 / 2-methylisocitrate dehydratase: acnB. Alternatively: Citrate <=> Isocitrate (R01324, EC 4.2.1.3). Catalysed by aconitate hydratase 2 / 2-methylisocitrate dehydratase: acnB.
Step 3: Isocitrate => 2-Oxoglutarate. Isocitrate + NADP+ <=> Oxalosuccinate + NADPH + H+ (R01899, EC 1.1.1.42). Catalysed by isocitrate dehydrogenase: icd (LQZ07_06550), LQZ07_12005. Then: Oxalosuccinate <=> 2-Oxoglutarate + CO2 (R00268, EC 1.1.1.42). Catalysed by isocitrate dehydrogenase: icd, LQZ07_12005. Alternatively: Isocitrate + NADP+ <=> 2-Oxoglutarate + CO2 + NADPH + H+ (R00267, EC 1.1.1.42). Catalysed by isocitrate dehydrogenase: icd, LQZ07_12005. Alternatively: Isocitrate + NAD+ <=> 2-Oxoglutarate + CO2 + NADH + H+ (R00709, EC 1.1.1.41). Catalysed by isocitrate dehydrogenase (NAD+): LQZ07_09705.
Step 4: 2-Oxoglutarate + Enzyme N6-(lipoyl)lysine => [Dihydrolipoyllysine-residue succinyltransferase] S-succinyldihydrolipoyllysine. 2-Oxoglutarate + Thiamin diphosphate <=> 3-Carboxy-1-hydroxypropyl-ThPP + CO2 (R00621, EC 1.2.4.2). Catalysed by 2-oxoglutarate dehydrogenase E1 component: sucA (LQZ07_14985). Then: 3-Carboxy-1-hydroxypropyl-ThPP + Enzyme N6-(lipoyl)lysine <=> [Dihydrolipoyllysine-residue succinyltransferase] S-succinyldihydrolipoyllysine + Thiamin diphosphate (R03316, EC 1.2.4.2). Catalysed by 2-oxoglutarate dehydrogenase E1 component: sucA. Alternatively: 2-Oxoglutarate + Enzyme N6-(lipoyl)lysine <=> [Dihydrolipoyllysine-residue succinyltransferase] S-succinyldihydrolipoyllysine + CO2 (R01700, EC 1.2.4.2). Catalysed by 2-oxoglutarate dehydrogenase E1 component: sucA.
Step 5: [Dihydrolipoyllysine-residue succinyltransferase] S-succinyldihydrolipoyllysine => Succinyl-CoA + Enzyme N6-(dihydrolipoyl)lysine. Succinyl-CoA + Enzyme N6-(dihydrolipoyl)lysine <=> CoA + [Dihydrolipoyllysine-residue succinyltransferase] S-succinyldihydrolipoyllysine (R02570, EC 2.3.1.61). Catalysed by 2-oxoglutarate dehydrogenase E2 component (dihydrolipoamide succinyltransferase): odhB (LQZ07_14980).
Step 6: Enzyme N6-(dihydrolipoyl)lysine => Enzyme N6-(lipoyl)lysine. Enzyme N6-(dihydrolipoyl)lysine + NAD+ <=> Enzyme N6-(lipoyl)lysine + NADH + H+ (R07618, EC 1.8.1.4). Catalysed by dihydrolipoyl dehydrogenase: lpdA (LQZ07_05210), LQZ07_23610.
Step 7: Succinyl-CoA <=> Succinate. ATP + Succinate + CoA <=> ADP + Orthophosphate + Succinyl-CoA (R00405, EC 6.2.1.5). Catalysed by succinyl-CoA synthetase alpha subunit: sucD (LQZ07_14970); succinyl-CoA synthetase beta subunit: sucC (LQZ07_14975).
Step 8: Succinate <=> Fumarate. Quinone + Succinate <=> Hydroquinone + Fumarate (R02164, EC 1.3.5.1). Catalysed by succinate dehydrogenase flavoprotein subunit: sdhA (LQZ07_14995); succinate dehydrogenase iron-sulfur subunit: LQZ07_14990; succinate dehydrogenase cytochrome b subunit: sdhC (LQZ07_15005); succinate dehydrogenase membrane anchor subunit: sdhD (LQZ07_15000); succinate dehydrogenase flavoprotein subunit: frdA (LQZ07_22275); succinate dehydrogenase iron-sulfur subunit: LQZ07_22280; succinate dehydrogenase subunit C: LQZ07_22285; succinate dehydrogenase subunit D: frdD (LQZ07_22290).
Step 9: Fumarate <=> (S)-Malate. (S)-Malate <=> Fumarate + H2O (R01082, EC 4.2.1.2). Catalysed by fumarate hydratase, class I: LQZ07_14575.
Step 10: (S)-Malate <=> Oxaloacetate. (S)-Malate + NAD+ <=> Oxaloacetate + NADH + H+ (R00342, EC 1.1.1.37). Catalysed by malate dehydrogenase: mdh (LQZ07_05270).

[Methylcitrate cycle (module M00982, complete in this genome)]
Step 1: Oxaloacetate + Propanoyl-CoA <=> 2-Methylcitrate. 2-Methylcitrate + CoA <=> Propanoyl-CoA + Oxaloacetate + H2O (R00931, EC 2.3.3.5). Catalysed by 2-methylcitrate synthase: prpC.
Step 2: 2-Methylcitrate => 2-Methyl-trans-aconitate. 2-Methylcitrate <=> 2-Methyl-trans-aconitate + H2O (R11263, EC 4.2.1.117). Catalysed by 2-methylcitrate dehydratase (2-methyl-trans-aconitate forming): acnD (LQZ07_00355).
Step 3: 2-Methyl-trans-aconitate <=> (Z)-But-2-ene-1,2,3-tricarboxylate (R11264, EC 5.3.3.-). Catalysed by 2-methylaconitate isomerase: prpF (LQZ07_00350).
Step 4: (Z)-But-2-ene-1,2,3-tricarboxylate <=> (2S,3R)-3-Hydroxybutane-1,2,3-tricarboxylate. (2S,3R)-3-Hydroxybutane-1,2,3-tricarboxylate <=> (Z)-But-2-ene-1,2,3-tricarboxylate + H2O (R04425, EC 4.2.1.99). Catalysed by aconitate hydratase 2 / 2-methylisocitrate dehydratase: acnB.
Step 5: (2S,3R)-3-Hydroxybutane-1,2,3-tricarboxylate <=> Succinate. (2S,3R)-3-Hydroxybutane-1,2,3-tricarboxylate <=> Pyruvate + Succinate (R00409, EC 4.1.3.30). Catalysed by isocitrate/methylisocitrate lyase: aceA (LQZ07_16530); methylisocitrate lyase: prpB (LQZ07_00365).
Step 6: Succinate <=> Fumarate. Reaction R02164 (sdhA, LQZ07_14990, sdhC, sdhD, frdA, LQZ07_22280, LQZ07_22285, frdD), as in step 8 of module M00009.
Step 7: Fumarate <=> (S)-Malate. Reaction R01082 (LQZ07_14575), as in step 9 of module M00009.
Step 8: (S)-Malate <=> Oxaloacetate. Reaction R00342 (mdh), as in step 10 of module M00009.

[Pentose phosphate pathway, non-oxidative phase, fructose-6P => ribose-5P (module M00007, complete in this genome)]
Step 1: D-Fructose 6-phosphate + D-Glyceraldehyde 3-phosphate <=> D-Erythrose 4-phosphate + D-Xylulose 5-phosphate (R01067, EC 2.2.1.1). Catalysed by transketolase: tkt (LQZ07_02505), tkt (LQZ07_05675).
Step 2: D-Erythrose 4-phosphate + D-Fructose 6-phosphate <=> Sedoheptulose 7-phosphate + D-Glyceraldehyde 3-phosphate. Sedoheptulose 7-phosphate + D-Glyceraldehyde 3-phosphate <=> D-Erythrose 4-phosphate + D-Fructose 6-phosphate (R08575, EC 2.2.1.2). Catalysed by transaldolase: tal (LQZ07_02510), tal (LQZ07_10505).
Step 3: Sedoheptulose 7-phosphate + D-Glyceraldehyde 3-phosphate <=> D-Ribose 5-phosphate + D-Xylulose 5-phosphate (R01641, EC 2.2.1.1). Catalysed by transketolase: tkt.
Step 4: D-Xylulose 5-phosphate <=> D-Ribulose 5-phosphate. D-Ribulose 5-phosphate <=> D-Xylulose 5-phosphate (R01529, EC 5.1.3.1). Catalysed by ribulose-phosphate 3-epimerase: rpe (LQZ07_03960).
Step 5: D-Ribulose 5-phosphate <=> D-Ribose 5-phosphate. D-Ribose 5-phosphate <=> D-Ribulose 5-phosphate (R01056, EC 5.3.1.6). Catalysed by ribose 5-phosphate isomerase A: rpiA (LQZ07_05955).

[Glyoxylate cycle (module M00012, complete in this genome)]
Step 1: Acetyl-CoA + Oxaloacetate <=> Citrate. Reaction R00351 (gltA, prpC), as in step 1 of module M00009.
Step 2: Citrate => cis-Aconitate. Reaction R01325 (acnB), as in step 2 of module M00009.
Step 3: cis-Aconitate => Isocitrate. Reaction R01900 (acnB), as in step 2 of module M00009.
Step 4: Isocitrate => Glyoxylate. Isocitrate <=> Succinate + Glyoxylate (R00479, EC 4.1.3.1). Catalysed by isocitrate/methylisocitrate lyase: aceA.
Step 5: Acetyl-CoA + Glyoxylate <=> (S)-Malate. (S)-Malate + CoA <=> Acetyl-CoA + H2O + Glyoxylate (R00472, EC 2.3.3.9). Catalysed by malate synthase: LQZ07_18660.
Step 6: (S)-Malate <=> Oxaloacetate. Reaction R00342 (mdh), as in step 10 of module M00009.

[Glycine cleavage system (module M00621, complete in this genome)]
Step 1: Glycine + Lipoylprotein <=> [Protein]-S8-aminomethyldihydrolipoyllysine + CO2 (R03425, EC 1.4.4.2). Catalysed by glycine cleavage system P protein (glycine dehydrogenase): gcvP (LQZ07_06100).
Step 2: [Protein]-S8-aminomethyldihydrolipoyllysine + Tetrahydrofolate <=> Dihydrolipoylprotein + 5,10-Methylenetetrahydrofolate + Ammonia (R04125, EC 2.1.2.10). Catalysed by glycine cleavage system T protein (aminomethyltransferase): gcvT (LQZ07_06090).
Step 3: Dihydrolipoylprotein => Lipoylprotein. Dihydrolipoylprotein + NAD+ <=> Lipoylprotein + NADH + H+ (R03815, EC 1.8.1.4). Catalysed by dihydrolipoyl dehydrogenase: lpdA, LQZ07_23610.
Step 4: From the substrate of step 2: Glycine + Tetrahydrofolate => Ammonia + 5,10-Methylenetetrahydrofolate. Glycine + Tetrahydrofolate + NAD+ <=> 5,10-Methylenetetrahydrofolate + Ammonia + CO2 + NADH + H+ (R01221, EC 1.4.1.27). Catalysed by glycine cleavage system P protein (glycine dehydrogenase): gcvP; dihydrolipoyl dehydrogenase: lpdA, LQZ07_23610; glycine cleavage system T protein (aminomethyltransferase): gcvT; glycine cleavage system H protein: gcvH (LQZ07_06095).

[Serine biosynthesis, glycerate-3P => serine (module M00020, complete in this genome)]
Step 1: 3-Phospho-D-glycerate => 3-Phosphonooxypyruvate. 3-Phospho-D-glycerate + NAD+ <=> 3-Phosphonooxypyruvate + NADH + H+ (R01513, EC 1.1.1.95). Catalysed by D-3-phosphoglycerate dehydrogenase / 2-oxoglutarate reductase: serA (LQZ07_05950), LQZ07_18330.
Step 2: 3-Phosphonooxypyruvate => O-Phospho-L-serine. O-Phospho-L-serine + 2-Oxoglutarate <=> 3-Phosphonooxypyruvate + L-Glutamate (R04173, EC 2.6.1.52). Catalysed by phosphoserine aminotransferase: serC (LQZ07_16455), LQZ07_18335.
Step 3: O-Phospho-L-serine => L-Serine. O-Phospho-L-serine + H2O <=> L-Serine + Orthophosphate (R00582, EC 3.1.3.3). Catalysed by phosphoserine phosphatase: serB (LQZ07_20385).

[Cysteine biosynthesis, serine => cysteine (module M00021, complete in this genome)]
Step 1: L-Serine => O-Acetyl-L-serine. L-Serine + Acetyl-CoA <=> O-Acetyl-L-serine + CoA (R00586, EC 2.3.1.30). Catalysed by serine O-acetyltransferase: cysE (LQZ07_01870), LQZ07_21815.
Step 2: O-Acetyl-L-serine + Hydrogen sulfide => L-Cysteine. O-Acetyl-L-serine + Hydrogen sulfide <=> L-Cysteine + Acetate (R00897, EC 2.5.1.47). Catalysed by cysteine synthase: cysK (LQZ07_08400).

[Phosphate acetyltransferase-acetate kinase pathway, acetyl-CoA => acetate (module M00579, complete in this genome)]
Step 1: Acetyl-CoA <=> Acetyl phosphate. Acetyl-CoA + Orthophosphate <=> CoA + Acetyl phosphate (R00230, EC 2.3.1.8). Catalysed by phosphate acetyltransferase: pta (LQZ07_08675).
Step 2: Acetyl phosphate <=> Acetate. ATP + Acetate <=> ADP + Acetyl phosphate (R00315, EC 2.7.2.1). Catalysed by acetate kinase: LQZ07_08680.

[Reductive pentose phosphate cycle (Calvin cycle) (module M00165, partly present)]
Step 1: CO2 + D-Ribulose 1,5-bisphosphate => 3-Phospho-D-glycerate. Reaction R00024. No gene is listed for this step.
Step 2: 3-Phospho-D-glycerate <=> 3-Phospho-D-glyceroyl phosphate. Reaction R01512 (LQZ07_05685), as in step 7 of module M00001.
Step 3: 3-Phospho-D-glyceroyl phosphate <=> D-Glyceraldehyde 3-phosphate. Reaction R01061 (gap), as in step 6 of module M00001.
Step 4: D-Glyceraldehyde 3-phosphate <=> Glycerone phosphate. Reaction R01015 (tpiA), as in step 5 of module M00001.
Step 5: D-Glyceraldehyde 3-phosphate + Glycerone phosphate <=> D-Fructose 1,6-bisphosphate. Reaction R01068 (fbaA), as in step 4 of module M00001.
Step 6: D-Fructose 1,6-bisphosphate => D-Fructose 6-phosphate. D-Fructose 1,6-bisphosphate + H2O <=> D-Fructose 6-phosphate + Orthophosphate (R00762, EC 3.1.3.11). Catalysed by fructose-1,6-bisphosphatase II: glpX (LQZ07_03505); fructose-1,6-bisphosphatase I: fbp (LQZ07_14790).
Step 7: D-Fructose 6-phosphate + D-Glyceraldehyde 3-phosphate <=> D-Erythrose 4-phosphate + D-Xylulose 5-phosphate. Reaction R01067 (tkt), as in step 1 of module M00007.
Step 8: D-Erythrose 4-phosphate + Glycerone phosphate => Sedoheptulose 1,7-bisphosphate. Sedoheptulose 1,7-bisphosphate <=> Glycerone phosphate + D-Erythrose 4-phosphate (R01829, EC 4.1.2.13). Catalysed by fructose-bisphosphate aldolase, class II: fbaA.
Step 9: From the product of step 7: D-Erythrose 4-phosphate + D-Fructose 6-phosphate <=> Sedoheptulose 7-phosphate + D-Glyceraldehyde 3-phosphate. Reaction R08575 (tal), as in step 2 of module M00007.
Step 10: From the product of step 8: Sedoheptulose 1,7-bisphosphate => Sedoheptulose 7-phosphate. Reaction R01845. No gene is listed for this step.
Step 11: Sedoheptulose 7-phosphate + D-Glyceraldehyde 3-phosphate <=> D-Ribose 5-phosphate + D-Xylulose 5-phosphate. Reaction R01641 (tkt), as in step 3 of module M00007.
Step 12: D-Ribose 5-phosphate <=> D-Ribulose 5-phosphate. Reaction R01056 (rpiA), as in step 5 of module M00007.
Step 13: From the product of step 11: D-Xylulose 5-phosphate <=> D-Ribulose 5-phosphate. Reaction R01529 (rpe), as in step 4 of module M00007.
Step 14: D-Ribulose 5-phosphate => D-Ribulose 1,5-bisphosphate. Reaction R01523. No gene is listed for this step.

[Formaldehyde assimilation, serine pathway (module M00346, partly present)]
Step 1: Glycine => L-Serine. 5,10-Methylenetetrahydrofolate + Glycine + H2O <=> Tetrahydrofolate + L-Serine (R00945, EC 2.1.2.1). Catalysed by glycine hydroxymethyltransferase: LQZ07_18185.
Step 2: L-Serine => Hydroxypyruvate. L-Serine + Glyoxylate <=> Hydroxypyruvate + Glycine (R00588, EC 2.6.1.45). Catalysed by alanine-glyoxylate transaminase / serine-glyoxylate transaminase / serine-pyruvate transaminase: LQZ07_04050.
Step 3: Hydroxypyruvate => D-Glycerate. D-Glycerate + NAD+ <=> Hydroxypyruvate + NADH + H+ (R01388, EC 1.1.1.29). Catalysed by glycerate dehydrogenase: LQZ07_22080.
Step 4: D-Glycerate => 2-Phospho-D-glycerate. Reaction R08572. No gene is listed for this step.
Step 5: 2-Phospho-D-glycerate <=> Phosphoenolpyruvate. Reaction R00658 (eno), as in step 9 of module M00001.
Step 6: Phosphoenolpyruvate => Oxaloacetate. Orthophosphate + Oxaloacetate <=> H2O + Phosphoenolpyruvate + CO2 (R00345, EC 4.1.1.31). Catalysed by phosphoenolpyruvate carboxylase: ppc (LQZ07_03660).
Step 7: Oxaloacetate <=> (S)-Malate. Reaction R00342 (mdh), as in step 10 of module M00009.
Step 8: (S)-Malate => L-Malyl-CoA. Reaction R01256. No gene is listed for this step.
Step 9: L-Malyl-CoA <=> Glyoxylate. Reaction R00473. No gene is listed for this step.
Step 10: Glyoxylate => Glycine. Reaction R00588 (LQZ07_04050), as in step 2 of module M00346.

[Semi-phosphorylative Entner-Doudoroff pathway, gluconate => glycerate-3P (module M00308, partly present)]
Step 1: D-Gluconic acid => 2-Dehydro-3-deoxy-D-gluconate. Reaction R01538. No gene is listed for this step.
Step 2: 2-Dehydro-3-deoxy-D-gluconate => 2-Dehydro-3-deoxy-6-phospho-D-gluconate. ATP + 2-Dehydro-3-deoxy-D-gluconate <=> ADP + 2-Dehydro-3-deoxy-6-phospho-D-gluconate (R01541, EC 2.7.1.45). Catalysed by 2-dehydro-3-deoxygluconokinase: LQZ07_05840, LQZ07_11305.
Step 3: 2-Dehydro-3-deoxy-6-phospho-D-gluconate <=> D-Glyceraldehyde 3-phosphate + Pyruvate (R05605, EC 4.1.2.14). Catalysed by 2-dehydro-3-deoxyphosphogluconate aldolase / (4S)-4-hydroxy-2-oxoglutarate aldolase: LQZ07_05835, LQZ07_11310.
Step 4: D-Glyceraldehyde 3-phosphate <=> 3-Phospho-D-glyceroyl phosphate. Reaction R01061 (gap), as in step 6 of module M00001.
Step 5: 3-Phospho-D-glyceroyl phosphate <=> 3-Phospho-D-glycerate. Reaction R01512 (LQZ07_05685), as in step 7 of module M00001.

[Further reactions]
* Acetyl-CoA => Malonyl-CoA. ATP + Acetyl-CoA + HCO3- <=> ADP + Orthophosphate + Malonyl-CoA (R00742, EC 6.4.1.2). Catalysed by acetyl-CoA carboxylase, biotin carboxylase subunit: accC (LQZ07_22750); acetyl-CoA carboxylase carboxyl transferase subunit alpha: accA (LQZ07_09890); acetyl-CoA carboxylase carboxyl transferase subunit beta: accD (LQZ07_15480); acetyl-CoA carboxylase biotin carboxyl carrier protein: accB (LQZ07_22745).
* 3-Hydroxypropionyl-CoA => Propenoyl-CoA. 3-Hydroxypropionyl-CoA <=> Propenoyl-CoA + H2O (R03045, EC 4.2.1.17). Catalysed by 3-hydroxyacyl-CoA dehydrogenase / enoyl-CoA hydratase / 3-hydroxybutyryl-CoA epimerase: fadJ (LQZ07_15580); 3-hydroxyacyl-CoA dehydrogenase / enoyl-CoA hydratase / 3-hydroxybutyryl-CoA epimerase / enoyl-CoA isomerase: fadB (LQZ07_00095).
* Crotonoyl-CoA <=> (S)-3-Hydroxybutanoyl-CoA. (S)-3-Hydroxybutanoyl-CoA <=> Crotonoyl-CoA + H2O (R03026, EC 4.2.1.17). Catalysed by 3-hydroxyacyl-CoA dehydrogenase / enoyl-CoA hydratase / 3-hydroxybutyryl-CoA epimerase: fadJ; 3-hydroxyacyl-CoA dehydrogenase / enoyl-CoA hydratase / 3-hydroxybutyryl-CoA epimerase / enoyl-CoA isomerase: fadB.
* (S)-3-Hydroxybutanoyl-CoA <=> Acetoacetyl-CoA. (S)-3-Hydroxybutanoyl-CoA + NAD+ <=> Acetoacetyl-CoA + NADH + H+ (R01975, EC 1.1.1.35). Catalysed by 3-hydroxyacyl-CoA dehydrogenase / enoyl-CoA hydratase / 3-hydroxybutyryl-CoA epimerase: fadJ; 3-hydroxyacyl-CoA dehydrogenase / enoyl-CoA hydratase / 3-hydroxybutyryl-CoA epimerase / enoyl-CoA isomerase: fadB.
* Glyoxylate + L-Glutamate => 2-Oxoglutarate + Glycine. Glycine + 2-Oxoglutarate <=> Glyoxylate + L-Glutamate (R00372, EC 2.6.1.44). Catalysed by alanine-glyoxylate transaminase / serine-glyoxylate transaminase / serine-pyruvate transaminase: LQZ07_04050.
* Glyoxylate => Glycine. L-Alanine + Glyoxylate <=> Pyruvate + Glycine (R00369, EC 2.6.1.44). Catalysed by alanine-glyoxylate transaminase / serine-glyoxylate transaminase / serine-pyruvate transaminase: LQZ07_04050.
* (S)-Malate <=> Pyruvate. (S)-Malate + NAD+ <=> Pyruvate + CO2 + NADH + H+ (R00214, EC 1.1.1.38). Catalysed by malate dehydrogenase (oxaloacetate-decarboxylating): LQZ07_02100, LQZ07_07040.
* Acetate => Acetyl-CoA. ATP + Acetate + CoA <=> AMP + Diphosphate + Acetyl-CoA (R00235, EC 6.2.1.1). Catalysed by acetyl-CoA synthetase: acs (LQZ07_22705).
* 10-Formyltetrahydrofolate => 5,10-Methenyltetrahydrofolate. 5,10-Methenyltetrahydrofolate + H2O <=> 10-Formyltetrahydrofolate + H+ (R01655, EC 3.5.4.9). Catalysed by methylenetetrahydrofolate dehydrogenase (NADP+) / methenyltetrahydrofolate cyclohydrolase: folD (LQZ07_10070).
* 5,10-Methenyltetrahydrofolate => 5,10-Methylenetetrahydrofolate. 5,10-Methylenetetrahydrofolate + NADP+ <=> 5,10-Methenyltetrahydrofolate + NADPH (R01220, EC 1.5.1.5). Catalysed by methylenetetrahydrofolate dehydrogenase (NADP+) / methenyltetrahydrofolate cyclohydrolase: folD.
* 5,10-Methylenetetrahydrofolate => 5-Methyltetrahydrofolate. 5-Methyltetrahydrofolate + NAD+ <=> 5,10-Methylenetetrahydrofolate + NADH + H+ (R07168, EC 1.5.1.54). Catalysed by methylenetetrahydrofolate reductase (NADH): metF (LQZ07_03640).
* 3-Oxopropanoate => Acetyl-CoA. 3-Oxopropanoate + CoA + NAD+ <=> Acetyl-CoA + CO2 + NADH + H+ (R00705, EC 1.2.1.18, 1.2.1.27). Catalysed by malonate-semialdehyde dehydrogenase (acetylating) / methylmalonate-semialdehyde dehydrogenase: LQZ07_00155.
* 3-Oxopropanoate => Acetyl-CoA. 3-Oxopropanoate + CoA + NADP+ <=> Acetyl-CoA + CO2 + NADPH + H+ (R00706, EC 1.2.1.18). Catalysed by malonate-semialdehyde dehydrogenase (acetylating) / methylmalonate-semialdehyde dehydrogenase: LQZ07_00155.
* 6-Phospho-D-gluconate => 2-Dehydro-3-deoxy-6-phospho-D-gluconate. 6-Phospho-D-gluconate <=> 2-Dehydro-3-deoxy-6-phospho-D-gluconate + H2O (R02036, EC 4.2.1.12). Catalysed by phosphogluconate dehydratase: edd (LQZ07_18755).
* Oxaloacetate => Phosphoenolpyruvate. ATP + Oxaloacetate <=> ADP + Phosphoenolpyruvate + CO2 (R00341, EC 4.1.1.49). Catalysed by phosphoenolpyruvate carboxykinase (ATP): pckA (LQZ07_01550).
* D-Ribose 5-phosphate <=> 5-Phospho-alpha-D-ribose 1-diphosphate. ATP + D-Ribose 5-phosphate <=> AMP + 5-Phospho-alpha-D-ribose 1-diphosphate (R01049, EC 2.7.6.1). Catalysed by ribose-phosphate pyrophosphokinase: LQZ07_16990.
* Pyruvate => Acetyl-CoA. Pyruvate + CoA + NAD+ <=> Acetyl-CoA + CO2 + NADH + H+ (R00209, EC 1.2.1.104). Catalysed by pyruvate dehydrogenase E1 component: aceE (LQZ07_05200); dihydrolipoyl dehydrogenase: lpdA, LQZ07_23610; pyruvate dehydrogenase E2 component (dihydrolipoyllysine-residue acetyltransferase): aceF (LQZ07_05205).
* Crotonoyl-CoA => Butanoyl-CoA. Butanoyl-CoA + NAD+ <=> Crotonoyl-CoA + NADH + H+ (R01171, EC 1.3.1.44). Catalysed by enoyl-[acyl-carrier protein] reductase / trans-2-enoyl-CoA reductase (NAD+): LQZ07_15355, LQZ07_23620.
* 2-Oxoglutarate => Succinyl-CoA. 2-Oxoglutarate + CoA + NAD+ <=> Succinyl-CoA + CO2 + NADH + H+ (R08549, EC 1.2.1.105). Catalysed by 2-oxoglutarate dehydrogenase E1 component: sucA; dihydrolipoyl dehydrogenase: lpdA, LQZ07_23610; 2-oxoglutarate dehydrogenase E2 component (dihydrolipoamide succinyltransferase): odhB.
* alpha-D-Glucose 6-phosphate <=> beta-D-Fructose 6-phosphate (R02740, EC 5.3.1.9). Catalysed by glucose-6-phosphate isomerase: pgi.
* L-Serine => Ammonia + Pyruvate. L-Serine <=> Pyruvate + Ammonia (R00220, EC 4.3.1.17, 4.3.1.19). Catalysed by L-serine dehydratase: LQZ07_14590; threonine dehydratase: ilvA (LQZ07_03115).
* D-Gluconic acid => 6-Phospho-D-gluconate. ATP + D-Gluconic acid <=> ADP + 6-Phospho-D-gluconate (R01737, EC 2.7.1.12). Catalysed by gluconokinase: LQZ07_18760.
* Formaldehyde => Formate. S-Formylglutathione + H2O <=> Formate + Glutathione (R00527, EC 3.1.2.12). Catalysed by S-formylglutathione hydrolase: fghA (LQZ07_10225).
* Formaldehyde => Formate. S-(Hydroxymethyl)glutathione + NAD+ <=> S-Formylglutathione + NADH + H+ (R06983, EC 1.1.1.284). Catalysed by S-(hydroxymethyl)glutathione dehydrogenase / alcohol dehydrogenase: LQZ07_10220.
* Formamide => Formate + Ammonia. Formamide + H2O <=> Formate + Ammonia (R00524, EC 3.5.1.49). Catalysed by formamidase: LQZ07_19940.
* D-Glucono-1,5-lactone => D-Gluconic acid. D-Glucono-1,5-lactone + H2O <=> D-Gluconic acid (R01519, EC 3.1.1.17). Catalysed by gluconolactonase: LQZ07_04125.

[Modules complete in this genome]
* Serine biosynthesis, glycerate-3P => serine (M00020)
* Cysteine biosynthesis, serine => cysteine (M00021)
* Citrate cycle, first carbon oxidation, oxaloacetate => 2-oxoglutarate (M00010)
* Citrate cycle, second carbon oxidation, 2-oxoglutarate => oxaloacetate (M00011)
* Glyoxylate cycle (M00012)
* Glycolysis, core module involving three-carbon compounds (M00002)
* PRPP biosynthesis, ribose-5P => PRPP (M00005)
* Glycolysis (Embden-Meyerhof pathway), glucose => pyruvate (M00001)
* Pentose phosphate pathway, non-oxidative phase, fructose-6P => ribose-5P (M00007)
* Citrate cycle (TCA cycle, Krebs cycle) (M00009)
* Glycine cleavage system (M00621)
* Phosphate acetyltransferase-acetate kinase pathway, acetyl-CoA => acetate (M00579)
* CAM (Crassulacean acid metabolism), dark (M00168)
* Pyruvate oxidation, pyruvate => acetyl-CoA (M00307)
* Methylcitrate cycle (M00982)
